Amino sugar and nucleotide sugar metabolism in Neosartorya fumigata (strain ATCC MYA-4609 / Af293 / CBS 101355 / FGSC A1100)
Subsystem of Path2Models BMID000000141325, a genome-scale metabolic model of Neosartorya fumigata (strain ATCC MYA-4609 / Af293 / CBS 101355 / FGSC A1100). It holds 36 reactions and 76 genes.
The model assigns no subsystems; reactions are grouped by the KEGG pathway of their KEGG reaction, so a group may be only a fragment of its pathway. Arrows are two-way because the pipeline did not curate directions.

reaction | equation | compartment | EC | gene rule | PMID
UDP-glucose:NAD+ 6-oxidoreductase | H2O + UDP-D-glucose(2-) + 2 NAD(+) <=> 3 H(+) + 2 NADH(2-) + UDP-alpha-D-glucuronate(3-) | intracellular | 1.1.1.22 | ugd1 or ugd2 | -
NADH:ferricytochrome-b5 oxidoreductase | 2 ferrocytochrome b5 + NAD(+) <=> NADH(2-) + 2 ferricytochrome b5 | intracellular | 1.6.2.2 | mcr1 or AFUA_3G03970 or AFUA_5G10060 | -
GDP-mannose 4,6-hydro-lyase (GDP-4-dehydro-6-deoxy-D-mannose-forming) | H2O + GDP-4-dehydro-6-deoxy-alpha-D-mannose(2-) <=> GDP-alpha-D-mannose | intracellular | 4.2.1.47 | AFUA_7G06990 | -
GTP:alpha-D-mannose-1-phosphate guanylyltransferase | H(+) + GTP + alpha-D-mannose 1-phosphate(2-) <=> diphosphate(3-) + GDP-alpha-D-mannose | intracellular | 2.7.7.13 | srb1 or AFUA_6G07620 | -
GDP:D-mannose-1-phosphate guanylyltransferase | H(+) + GDP-alpha-D-mannose + phosphate <=> H(+) + GDP(2-) + alpha-D-mannose 1-phosphate(2-) | intracellular | 2.7.7.22 | srb1 or AFUA_6G07620 | -
D-mannose 6-phosphate 1,6-phosphomutase | alpha-D-mannose 1-phosphate(2-) <=> D-mannopyranose 6-phosphate(2-) | intracellular | 5.4.2.8 | AFUA_3G03020 or sec53 | -
ATP:D-mannose 6-phosphotransferase | H(+) + D-mannopyranose 6-phosphate(2-) + ADP <=> D-mannopyranose + ATP | intracellular | 2.7.1.1, 2.7.1.7 | AFUA_2G00450 or AFUA_2G05910 or AFUA_2G16330 or glkA or hxkB or AFUA_7G04040 | -
Protein-N(pai)-phosphohistidine:sugar N(pai)-phosphotransferase | 2 H(+) + D-mannopyranose 6-phosphate(2-) + Protein histidine <=> D-mannopyranose + Protein N(pi)-phospho-L-histidine | intracellular | 2.7.1.69 | AFUA_2G00450 or AFUA_2G05910 or AFUA_2G16330 or glkA or hxkB or AFUA_7G04040 | -
D-mannose-6-phosphate aldose-ketose-isomerase | beta-D-fructofuranose 6-phosphate(2-) <=> D-mannopyranose 6-phosphate(2-) | intracellular | 5.3.1.8 | pmi1 or AFUA_4G08410 | -
UTP:alpha-D-glucose-1-phosphate uridylyltransferase | H(+) + diphosphate(3-) + UDP-D-glucose(2-) <=> H(+) + UTP (3-) + alpha-D-glucose 1-phosphate(2-) | intracellular | 2.7.7.9 | ugp1 | -
alpha-D-Glucose 1-phosphate 1,6-phosphomutase | alpha-D-glucose 6-phosphate(2-) <=> alpha-D-glucose 1-phosphate(2-) | intracellular | 5.4.2.10, 5.4.2.2, 5.4.2.5, 5.4.2.6, 5.4.2.8 | AFUA_2G02120 or pgmA | -
UDP-glucose:alpha-D-galactose-1-phosphate uridylyltransferase | alpha-D-galactose 1-phosphate(2-) + UDP-D-glucose(2-) <=> alpha-D-glucose 1-phosphate(2-) + UDP-alpha-D-galactose | intracellular | 2.7.7.12 | AFUA_2G11560 | -
UDP-glucose 4-epimerase | UDP-D-glucose(2-) <=> UDP-alpha-D-galactose | intracellular | 5.1.3.2 | uge3 or uge4 or uge5 | -
UTP:alpha-D-galactose-1-phosphate uridylyltransferase | H(+) + diphosphate(3-) + UDP-alpha-D-galactose <=> H(+) + UTP (3-) + alpha-D-galactose 1-phosphate(2-) | intracellular | 2.7.7.10 | AFUA_2G11560 | -
ATP:D-galactose 1-phosphotransferase | H(+) + alpha-D-galactose 1-phosphate(2-) + ADP <=> ATP + D-galactopyranose | intracellular | 2.7.1.6 | AFUA_3G10300 | -
UTP:N-acetyl-alpha-D-glucosamine-1-phosphate uridylyltransferase | H(+) + diphosphate(3-) + UDP-N-acetyl-alpha-D-glucosamine(2-) <=> H(+) + UTP (3-) + N-acetyl-alpha-D-glucosamine 1-phosphate(2-) | intracellular | 2.7.7.23 | AFUA_7G02180 | -
N-Acetyl-D-glucosamine 1-phosphate 1,6-phosphomutase | N-acetyl-D-glucosamine 6-phosphate <=> N-acetyl-alpha-D-glucosamine 1-phosphate(2-) | intracellular | 5.4.2.3 | agm1 | -
N-Acetyl-D-glucosamine-6-phosphate amidohydrolase | H2O + N-acetyl-D-glucosamine 6-phosphate <=> acetate + 2-ammonio-2-deoxy-D-glucopyranose 6-phosphate(1-) | intracellular | 3.5.1.25 | AFUA_1G00450 or AFUA_8G04100 or gup1 | -
Chitin amidohydrolase | H2O + chitin <=> acetate + chitosan | intracellular | 3.5.1.41 | AFUA_6G10430 | -
Chitosan N-acetylglucosaminohydrolase | H2O + chitosan <=> D-glucosaminide + chitosan | intracellular | 3.2.1.132 | csnC or csnB or AFUA_6G00500 or csn | -
D-Mannitol:NAD+ 2-oxidoreductase | H2O + D-glucosaminide <=> D-glucosaminide + 2-ammonio-2-deoxy-D-glucopyranose | intracellular | 3.2.1.165 | AFUA_4G00390 | -
ATP:D-glucosamine 6-phosphotransferase | H(+) + 2-ammonio-2-deoxy-D-glucopyranose 6-phosphate(1-) + ADP <=> ATP + 2-ammonio-2-deoxy-D-glucopyranose | intracellular | 2.7.1.1, 2.7.1.59, 2.7.1.8 | AFUA_2G00450 or AFUA_2G05910 or AFUA_2G16330 or glkA or hxkB or AFUA_7G04040 | -
L-glutamine:D-fructose-6-phosphate isomerase (deaminating) | L-glutamine zwitterion + beta-D-fructofuranose 6-phosphate(2-) <=> 2-ammonio-2-deoxy-D-glucopyranose 6-phosphate(1-) + L-glutamate | intracellular | 2.6.1.16 | gfa1 or AFUA_1G00480 or AFUA_8G04070 | -
D-glucosamine-6-phosphate aminohydrolase (ketol isomerizing) | H2O + 2-ammonio-2-deoxy-D-glucopyranose 6-phosphate(1-) <=> NH4(+) + beta-D-fructofuranose 6-phosphate(2-) | intracellular | 3.5.99.6 | AFUA_1G00480 or AFUA_8G04070 or gfa1 | -
alpha-D-Glucose 6-phosphate ketol-isomerase | beta-D-fructofuranose 6-phosphate(2-) <=> alpha-D-glucose 6-phosphate(2-) | intracellular | 5.3.1.9 | AFUA_2G09790 | -
ATP:alpha-D-glucose 6-phosphotransferase | H(+) + alpha-D-glucose 6-phosphate(2-) + ADP <=> ATP + alpha-D-glucose | intracellular | 2.7.1.1, 2.7.1.2 | AFUA_2G00450 or AFUA_2G05910 or AFUA_2G16330 or glkA or hxkB or AFUA_7G04040 | -
Polyphosphate:D-glucose 6-phosphotransferase | an oligophosphate + alpha-D-glucose <=> an oligophosphate + alpha-D-glucose 6-phosphate(2-) | intracellular | 2.7.1.63 | AFUA_2G00450 or AFUA_2G05910 or AFUA_2G16330 or glkA or hxkB or AFUA_7G04040 | -
ATP:D-fructose 6-phosphotransferase | H(+) + ADP + beta-D-fructofuranose 6-phosphate(2-) <=> beta-D-fructofuranose + ATP | intracellular | 2.7.1.1, 2.7.1.4 | AFUA_2G00450 or AFUA_2G05910 or AFUA_2G16330 or glkA or hxkB or AFUA_7G04040 | -
acetyl-CoA:D-glucosamine-6-phosphate N-acetyltransferase | H(+) + CoA + N-acetyl-D-glucosamine 6-phosphate <=> acetyl-CoA(4-) + 2-ammonio-2-deoxy-D-glucopyranose 6-phosphate(1-) | intracellular | 2.3.1.4 | gup1 or AFUA_1G00450 or AFUA_8G04100 | -
N-acetylmuramate 6-phosphate hydro-lyase (N-acetyl-D-glucosamine 6-phosphate forming) | (R)-lactate + N-acetyl-D-glucosamine 6-phosphate <=> N-acetyl-beta-muramate 6-phosphate + H2O | intracellular | 4.2.1.126 | AFUA_1G17490 | -
chitobiose N-acetylglucosaminohydrolase | N,N'-diacetylchitobiose + H2O <=> 2 N-acetyl-D-glucosamine | intracellular | 3.2.1.52 | AFUA_2G00640 or AFUA_3G11780 or AFUA_8G04060 or AFUA_8G05020 | -
D-Mannitol:NAD+ 2-oxidoreductase | H2O + chitin <=> N-acetyl-D-glucosamine + chitin | intracellular | 3.2.1.14 | AFUA_1G00310 or AFUA_1G02800 or chi5 or AFUA_3G07160 or AFUA_3G11280 or AFUA_5G01405 or chi4 or chiA1 or AFUA_5G03850 or AFUA_5G03960 or AFUA_5G06840 or AFUA_6G09307 or AFUA_6G09780 or AFUA_6G13720 or chi3 or AFUA_7G08490 or chi2 or chiB1 | -
[1,4-(N-Acetyl-beta-D-glucosaminyl)]n glycanohydrolase | H2O + chitin <=> N-acetyl-D-glucosaminide + chitin | intracellular | 3.2.1.14 | AFUA_1G00310 or AFUA_1G02800 or chi5 or AFUA_3G07160 or AFUA_3G11280 or AFUA_5G01405 or chi4 or chiA1 or AFUA_5G03850 or AFUA_5G03960 or AFUA_5G06840 or AFUA_6G09307 or AFUA_6G09780 or AFUA_6G13720 or chi3 or AFUA_7G08490 or chi2 or chiB1 | -
UDP-N-acetyl-D-glucosamine:chitin 4-beta-N-acetylglucosaminyl-transferase | UDP + chitin <=> UDP-N-acetyl-alpha-D-glucosamine(2-) + chitin | intracellular | 2.4.1.16 | chsD or chsA or csmB or chsE or chsG or chsB or chsC or chsF | -
D-xylose xylohydrolase | H2O + 1,4-beta-D-Xylan <=> D-xylose + 1,4-beta-D-Xylan | intracellular | 3.2.1.37 | xlnD or bxlB | -
alpha-L-arabinan arabinofuranohydrolase | H2O + Arabinan <=> L-arabinopyranose + Arabinan | intracellular | 3.2.1.55 | abfC or AFUA_2G15160 | -

Genes: AFUA_2G09790, AFUA_2G02120, pgmA, AFUA_2G00450, AFUA_2G05910, AFUA_2G16330, glkA, hxkB, AFUA_7G04040, ugp1, ugd1, ugd2, pmi1, AFUA_4G08410, AFUA_3G03020, sec53, AFUA_7G06990, srb1, AFUA_6G07620, uge3, uge4, uge5, AFUA_2G11560, AFUA_3G10300, gfa1, AFUA_1G00480, AFUA_8G04070, xlnD, bxlB, agm1, AFUA_7G02180, AFUA_1G00450, AFUA_8G04100, gup1, AFUA_1G17490, mcr1, AFUA_3G03970, AFUA_5G10060, AFUA_4G00390, AFUA_2G00640, AFUA_3G11780, AFUA_8G04060, AFUA_8G05020, AFUA_1G00310, AFUA_1G02800, chi5, AFUA_3G07160, AFUA_3G11280, AFUA_5G01405, chi4, chiA1, AFUA_5G03850, AFUA_5G03960, AFUA_5G06840, AFUA_6G09307, AFUA_6G09780, AFUA_6G13720, chi3, AFUA_7G08490, chi2, chiB1, AFUA_6G10430, csnC, csnB, AFUA_6G00500, csn, abfC, AFUA_2G15160, chsD, chsA, csmB, chsE, chsG, chsB, chsC, chsF